Model Exported from COBRA Toolbox (hongzhonglu/yeast_GEM_multi_omics_analysis): Fatty acid degradation
Organism: Saccharomyces cerevisiae S288C
56 reactions and 3 genes.

reaction | equation | compartment | EC | gene rule | PMID
r_0103: acetyl-CoA C-acetyltransferase | 2 acetyl-CoA <-> acetoacetyl-CoA + CoA | cytoplasm | - | ERG10 | -
r_0104: acetyl-CoA C-acetyltransferase | 2 acetyl-CoA <-> acetoacetyl-CoA + CoA | cytoplasm | - | ERG10 | -
r_2248: 2-enoyl-CoA hydratase (3-hydroxydecanoyl-CoA) | H2O + trans-dec-2-enoyl-CoA -> (R)-3-hydroxydecanoyl-CoA | cytoplasm | - | FOX2 | -
r_2266: 3-hydroxyacyl-CoA dehydrogenase (3-oxodecanoyl-CoA) | (R)-3-hydroxydecanoyl-CoA + NAD -> 3-oxodecanoyl-CoA + H+ + NADH | cytoplasm | - | FOX2 | -
r_0106: acetyl-CoA C-acyltransferase (octanoyl-CoA) | 3-oxodecanoyl-CoA + CoA -> acetyl-CoA + octanoyl-CoA | cytoplasm | - | POT1 | -
r_2249: 2-enoyl-CoA hydratase (3-hydroxydodecanoyl-CoA) | H2O + trans-dodec-2-enoyl-CoA -> (R)-3-hydroxylauroyl-CoA | cytoplasm | - | FOX2 | -
r_2267: 3-hydroxyacyl-CoA dehydrogenase (3-oxododecanoyl-CoA) | (R)-3-hydroxylauroyl-CoA + NAD -> 3-oxolauroyl-CoA + H+ + NADH | cytoplasm | - | FOX2 | -
r_0107: acetyl-CoA C-acyltransferase (decanoyl-CoA) | 3-oxolauroyl-CoA + CoA -> acetyl-CoA + decanoyl-CoA | cytoplasm | - | POT1 | -
r_2250: 2-enoyl-CoA hydratase (3-hydroxytetradecanoyl-CoA) | H2O + trans-tetradec-2-enoyl-CoA -> (S)-3-hydroxytetradecanoyl-CoA | cytoplasm | - | FOX2 | -
r_0057: 3-hydroxyacyl-CoA dehydrogenase (3-oxotetradecanoyl-CoA) | (S)-3-hydroxytetradecanoyl-CoA + NAD -> 3-oxotetradecanoyl-CoA + H+ + NADH | cytoplasm | - | FOX2 | -
r_0105: acetyl-CoA C-acyltransferase (lauroyl-CoA) | 3-oxotetradecanoyl-CoA + CoA -> acetyl-CoA + lauroyl-CoA | cytoplasm | - | POT1 | -
r_2251: 2-enoyl-CoA hydratase (3-hydroxyhexadecanoyl-CoA) | H2O + hexadec-2-enoyl-CoA -> (S)-3-hydroxypalmitoyl-CoA | cytoplasm | - | FOX2 | -
r_2268: 3-hydroxyacyl-CoA dehydrogenase (3-oxohexadecanoyl-CoA) | (S)-3-hydroxypalmitoyl-CoA + NAD -> 3-oxopalmitoyl-CoA + H+ + NADH | cytoplasm | - | FOX2 | -
r_0102: acetyl-CoA C-acyltransferase (myristoyl-CoA) | 3-oxopalmitoyl-CoA + CoA -> acetyl-CoA + myristoyl-CoA | cytoplasm | - | POT1 | -
r_2252: 2-enoyl-CoA hydratase (3-hydroxyoctadecanoyl-CoA) | H2O + trans-octadec-2-enoyl-CoA -> 3-hydroxyoctadecanoyl-CoA | cytoplasm | - | FOX2 | -
r_2269: 3-hydroxyacyl-CoA dehydrogenase (3-oxooctadecanoyl-CoA) | 3-hydroxyoctadecanoyl-CoA + NAD -> 3-oxooctadecanoyl-CoA + H+ + NADH | cytoplasm | - | FOX2 | -
r_0100: acetyl-CoA C-acyltransferase (palmitoyl-CoA) | 3-oxooctadecanoyl-CoA + CoA -> acetyl-CoA + palmitoyl-CoA | cytoplasm | - | POT1 | -
r_2253: 2-enoyl-CoA hydratase (3-hydroxyhexacosanoyl-CoA) | H2O + trans-hexacos-2-enoyl-CoA -> (S)-3-hydroxyhexacosanoyl-CoA | cytoplasm | - | FOX2 | -
r_2270: 3-hydroxyacyl-CoA dehydrogenase (3-oxohexacosanoyl-CoA) | (S)-3-hydroxyhexacosanoyl-CoA + NAD -> 3-oxohexacosanoyl-CoA + H+ + NADH | cytoplasm | - | FOX2 | -
r_0101: acetyl-CoA C-acyltransferase (tetracosanoyl-CoA) | 3-oxohexacosanoyl-CoA + CoA -> acetyl-CoA + tetracosanoyl-CoA | cytoplasm | - | POT1 | -
r_2254: 2-enoyl-CoA hydratase (3-hydroxybutanoyl-CoA) | H2O + but-2-enoyl-CoA -> 4 H+ + (R)-3-hydroxybutanoyl-CoA | cytoplasm | - | FOX2 | -
r_2271: 3-hydroxyacyl-CoA dehydrogenase (3-oxobutanoyl-CoA) | NAD + (R)-3-hydroxybutanoyl-CoA -> H+ + NADH + acetoacetyl-CoA | cytoplasm | - | FOX2 | -
r_2283: acetyl-CoA C-acyltransferase (acetyl-CoA) | CoA + acetoacetyl-CoA -> 2 acetyl-CoA | cytoplasm | - | POT1 | -
r_2255: 2-enoyl-CoA hydratase (3-hydroxyhexanoyl-CoA) | H2O + trans-hex-2-enoyl-CoA -> (R)-3-hydroxyhexanoyl-CoA | cytoplasm | - | FOX2 | -
r_2272: 3-hydroxyacyl-CoA dehydrogenase (3-oxohexanoyl-CoA) | NAD + (R)-3-hydroxyhexanoyl-CoA -> H+ + NADH + 3-oxohexanoyl-CoA | cytoplasm | - | FOX2 | -
r_2284: acetyl-CoA C-acyltransferase (butanoyl-CoA) | CoA + 3-oxohexanoyl-CoA -> acetyl-CoA + butanoyl-CoA | cytoplasm | - | POT1 | -
r_2256: 2-enoyl-CoA hydratase (3-hydroxyoctanoyl-CoA) | 4 H+ + H2O + trans-oct-2-enoyl-CoA -> (R)-3-hydroxyoctanoyl-CoA | cytoplasm | - | FOX2 | -
r_2273: 3-hydroxyacyl-CoA dehydrogenase (3-oxooctanoyl-CoA) | NAD + (R)-3-hydroxyoctanoyl-CoA -> H+ + NADH + 3-oxooctanoyl-CoA | cytoplasm | - | FOX2 | -
r_2285: acetyl-CoA C-acyltransferase (hexanoyl-CoA) | CoA + 3-oxooctanoyl-CoA -> acetyl-CoA + hexanoyl-CoA | cytoplasm | - | POT1 | -
r_2257: 2-enoyl-CoA hydratase (3-hydroxyicosanoyl-CoA) | H2O + trans-icos-2-enoyl-CoA -> (R)-3-hydroxyicosanoyl-CoA | cytoplasm | - | FOX2 | -
r_2274: 3-hydroxyacyl-CoA dehydrogenase (3-oxoicosanoyl-CoA) | NAD + (R)-3-hydroxyicosanoyl-CoA -> H+ + NADH + 3-oxoicosanoyl-CoA | cytoplasm | - | FOX2 | -
r_2286: acetyl-CoA C-acyltransferase (stearoyl-CoA) | CoA + 3-oxoicosanoyl-CoA -> acetyl-CoA + stearoyl-CoA | cytoplasm | - | POT1 | -
r_2258: 2-enoyl-CoA hydratase (3-hydroxydocosanoyl-CoA) | H2O + trans-docos-2-enoyl-CoA -> (R)-3-hydroxydocosanoyl-CoA | cytoplasm | - | FOX2 | -
r_2275: 3-hydroxyacyl-CoA dehydrogenase (3-oxodocosanoyl-CoA) | NAD + (R)-3-hydroxydocosanoyl-CoA -> H+ + NADH + 3-oxodocosanoyl-CoA | cytoplasm | - | FOX2 | -
r_2287: acetyl-CoA C-acyltransferase (icosanoyl-CoA) | CoA + 3-oxodocosanoyl-CoA -> acetyl-CoA + icosanoyl-CoA | cytoplasm | - | POT1 | -
r_2259: 2-enoyl-CoA hydratase (3-hydroxytetracosanoyl-CoA) | H2O + trans-tetracos-2-enoyl-CoA -> (R)-3-hydroxytetracosanoyl-CoA | cytoplasm | - | FOX2 | -
r_2276: 3-hydroxyacyl-CoA dehydrogenase (3-oxotetracosanoyl-CoA) | NAD + (R)-3-hydroxytetracosanoyl-CoA -> H+ + NADH + 3-oxotetracosanoyl-CoA | cytoplasm | - | FOX2 | -
r_2288: acetyl-CoA C-acyltransferase (docosanoyl-CoA) | CoA + 3-oxotetracosanoyl-CoA -> acetyl-CoA + docosanoyl-CoA | cytoplasm | - | POT1 | -
r_2260: 2-enoyl-CoA hydratase (3-hydroxy-cis-hexadec-9-enoyl-CoA) | H2O + trans-2,cis-9-hexadecadienoyl-CoA -> (R)-3-hydroxy-cis-hexadec-9-enoyl-CoA | cytoplasm | - | FOX2 | -
r_2277: 3-hydroxyacyl-CoA dehydrogenase (3-oxo-cis-hexadec-9-enoyl-CoA) | NAD + (R)-3-hydroxy-cis-hexadec-9-enoyl-CoA -> H+ + NADH + 3-oxo-cis-hexadec-9-enoyl-CoA | cytoplasm | - | FOX2 | -
r_2289: acetyl-CoA C-acyltransferase (cis-tetradec-7-enoyl-CoA) | CoA + 3-oxo-cis-hexadec-9-enoyl-CoA -> acetyl-CoA + cis-tetradec-7-enoyl-CoA | cytoplasm | - | POT1 | -
r_2261: 2-enoyl-CoA hydratase (3-hydroxy-cis-tetradec-7-enoyl-CoA) | H2O + trans-2,cis-7-tetradecadienoyl-CoA -> (R)-3-hydroxy-cis-tetradec-7-enoyl-CoA | cytoplasm | - | FOX2 | -
r_2278: 3-hydroxyacyl-CoA dehydrogenase (3-oxo-cis-tetradec-7-enoyl-CoA) | NAD + (R)-3-hydroxy-cis-tetradec-7-enoyl-CoA -> H+ + NADH + 3-oxo-cis-tetradec-7-enoyl-CoA | cytoplasm | - | FOX2 | -
r_2290: acetyl-CoA C-acyltransferase (cis-dodec-5-enoyl-CoA) | CoA + 3-oxo-cis-tetradec-7-enoyl-CoA -> acetyl-CoA + cis-dodec-5-enoyl-CoA | cytoplasm | - | POT1 | -
r_2262: 2-enoyl-CoA hydratase (3-hydroxy-cis-dodec-5-enoyl-CoA) | H2O + trans-2,cis-5-dodecadienoyl-CoA -> (R)-3-hydroxy-cis-dodec-5-enoyl-CoA | cytoplasm | - | FOX2 | -
r_2279: 3-hydroxyacyl-CoA dehydrogenase (3-oxo-cis-dodec-5-enoyl-CoA) | NAD + (R)-3-hydroxy-cis-dodec-5-enoyl-CoA -> H+ + NADH + 3-oxo-cis-dodec-5-enoyl-CoA | cytoplasm | - | FOX2 | -
r_2291: acetyl-CoA C-acyltransferase (cis-dec-3-enoyl-CoA) | CoA + 3-oxo-cis-dodec-5-enoyl-CoA -> acetyl-CoA + cis-dec-3-enoyl-CoA | cytoplasm | - | POT1 | -
r_2263: 2-enoyl-CoA hydratase (3-hydroxy-cis-octadec-9-enoyl-CoA) | 4 H+ + H2O + trans-2,cis-9-octadecadienoyl-CoA -> (R)-3-hydroxy-cis-octadec-9-enoyl-CoA | cytoplasm | - | FOX2 | -
r_2280: 3-hydroxyacyl-CoA dehydrogenase (3-oxo-cis-octadec-9-enoyl-CoA) | NAD + (R)-3-hydroxy-cis-octadec-9-enoyl-CoA -> H+ + NADH + 3-oxo-cis-octadec-9-enoyl-CoA | cytoplasm | - | FOX2 | -
r_2292: acetyl-CoA C-acyltransferase (cis-hexadec-7-enoyl-CoA) | CoA + 3-oxo-cis-octadec-9-enoyl-CoA -> acetyl-CoA + cis-hexadec-7-enoyl-CoA | cytoplasm | - | POT1 | -
r_2264: 2-enoyl-CoA hydratase (3-hydroxy-cis-hexadec-7-enoyl-CoA) | H2O + trans-2,cis-7-hexadecadienoyl-CoA -> (R)-3-hydroxy-cis-hexadec-7-enoyl-CoA | cytoplasm | - | FOX2 | -
r_2281: 3-hydroxyacyl-CoA dehydrogenase (3-oxo-cis-hexadec-7-enoyl-CoA) | NAD + (R)-3-hydroxy-cis-hexadec-7-enoyl-CoA -> H+ + NADH + 3-oxo-cis-hexadec-7-enoyl-CoA | cytoplasm | - | FOX2 | -
r_2293: acetyl-CoA C-acyltransferase (cis-tetradec-5-enoyl-CoA) | CoA + 3-oxo-cis-hexadec-7-enoyl-CoA -> acetyl-CoA + cis-tetradec-5-enoyl-CoA | cytoplasm | - | POT1 | -
r_2265: 2-enoyl-CoA hydratase (3-hydroxy-cis-tetradec-5-enoyl-CoA) | H2O + trans-2,cis-5-tetradecadienoyl-CoA -> (R)-3-hydroxy-cis-tetradec-5-enoyl-CoA | cytoplasm | - | FOX2 | -
r_2282: 3-hydroxyacyl-CoA dehydrogenase (3-oxo-cis-tetradec-5-enoyl-CoA) | NAD + (R)-3-hydroxy-cis-tetradec-5-enoyl-CoA -> H+ + NADH + 3-oxo-cis-tetradec-5-enoyl-CoA | cytoplasm | - | FOX2 | -
r_2294: acetyl-CoA C-acyltransferase (cis-dodec-3-enoyl-CoA) | CoA + 3-oxo-cis-tetradec-5-enoyl-CoA -> acetyl-CoA + cis-dodec-3-enoyl-CoA | cytoplasm | - | POT1 | -